Latilactobacillus_curvatus_ELA204092_testmultiplegenomes (TheMEMOLab/SalmonMicrobialGenomeAtlas_SMGA): Propanoate metabolism
Organism: Latilactobacillus curvatus
3 reactions and 3 genes.

- H+ + NADPH + acryloyl-CoA(4-) <=> NADP+ + Propanoyl-CoA in the cytosol. Acylyl-CoA reductase, encoded by Latilactobacillus_curvatus_ELA204092__testmultiplegenomes.RAST.CDS.171.
- phosphate + Propanoyl-CoA => CoA + Propanoyl phosphate in the cytosol. Phosphate acetyltransferase (EC 2.3.1.222, 2.3.1.8), encoded by Latilactobacillus_curvatus_ELA204092__testmultiplegenomes.RAST.CDS.1291.
- 2-Oxobutanoate + CoA => Formate + Propanoyl-CoA in the cytosol. 2-Oxobutanoate formate lyase (EC 2.3.1, 2.3.1.54), encoded by Latilactobacillus_curvatus_ELA204092__testmultiplegenomes.RAST.CDS.242.

Genes: Latilactobacillus_curvatus_ELA204092__testmultiplegenomes.RAST.CDS.171, Latilactobacillus_curvatus_ELA204092__testmultiplegenomes.RAST.CDS.242, Latilactobacillus_curvatus_ELA204092__testmultiplegenomes.RAST.CDS.1291